syneco_glucose_bofdat (SBGlab/GEM-Synechococcus-elongatus-PCC-7942-iMS837): Intracellular demand
Organism: Synechococcus elongatus PCC 7942 = FACHB-805
9 reactions.
The model file names no subsystems; reactions are grouped by the subsystem or pathway that their identifiers have in BiGG, VMH, KEGG or MetaCyc, so a group may be only a fragment of its pathway.

Boundary reactions, cytosol, leaves the system: Hydrogen; Dialurate; CO; 5-Deoxy-D-ribose; S-Adenosyl-4-methylthio-2-oxobutanoate; Photon energy loss (heat/fluorescence); Succinate; Acetate; (R)-Lactate.